# Metabolic pathways - Candidatus Desulfobacillus denitrificans (part 6 of 8)
KEGG pathway ddz01100
Organism: Candidatus Desulfobacillus denitrificans (Prokaryotes > Bacteria > Betaproteobacteria > Desulfobacillus)
The steps and any description are KEGG's general ones. This genome's genes are matched to them by orthology.

Further reactions
- 2-Oxoadipate <=> Glutaryl-CoA. 2-Oxoadipate + CoA + NAD+ <=> Glutaryl-CoA + CO2 + NADH + H+ (R01933, EC 1.2.1.-). Catalysed by dihydrolipoyl dehydrogenase: DSYM_17950, DSYM_24780, DSYM_25950; 2-oxoglutarate dehydrogenase E2 component (dihydrolipoamide succinyltransferase): DSYM_17960.
- Malonyl-[acyl-carrier protein] + Hexadecanoyl-[acp] <=> 3-Oxostearoyl-[acp]. Hexadecanoyl-[acp] + Malonyl-[acyl-carrier protein] <=> 3-Oxostearoyl-[acp] + Acyl-carrier protein + CO2 (R07762, EC 2.3.1.179). Catalysed by 3-oxoacyl-[acyl-carrier-protein] synthase II: DSYM_15980.
- 3-Oxostearoyl-[acp] <=> (3R)-3-Hydroxyoctadecanoyl-[acyl-carrier protein]. 3-Oxostearoyl-[acp] + NADPH + H+ <=> (3R)-3-Hydroxyoctadecanoyl-[acyl-carrier protein] + NADP+ (R07763, EC 1.1.1.100). Catalysed by 3-oxoacyl-[acyl-carrier protein] reductase: DSYM_03990, DSYM_16000, DSYM_16690.
- (3R)-3-Hydroxyoctadecanoyl-[acyl-carrier protein] <=> (2E)-Octadecenoyl-[acp]. (3R)-3-Hydroxyoctadecanoyl-[acyl-carrier protein] <=> (2E)-Octadecenoyl-[acp] + H2O (R07764, EC 2.3.1.-, 4.2.1.-). Catalysed by 3-hydroxyacyl-[acyl-carrier-protein] dehydratase: DSYM_15380.
- (2E)-Octadecenoyl-[acp] <=> Octadecanoyl-[acyl-carrier protein]. (2E)-Octadecenoyl-[acp] + NADH + H+ <=> Octadecanoyl-[acyl-carrier protein] + NAD+ (R07765, EC 1.3.1.9). Catalysed by enoyl-[acyl-carrier protein] reductase I: DSYM_17390.
- Retinol <=> Retinal. Retinol + NAD+ <=> Retinal + NADH + H+ (R02124, EC 1.1.1.1). Catalysed by alcohol dehydrogenase: DSYM_02050, DSYM_05280.
- CoA <=> Acyl-carrier protein. CoA + Apo-[acyl-carrier protein] <=> Adenosine 3',5'-bisphosphate + Acyl-carrier protein (R01625, EC 2.7.8.7). Catalysed by holo-[acyl-carrier protein] synthase: DSYM_15840.
- Acetyl-CoA <=> Malonyl-CoA. Malonyl-CoA <=> Acetyl-CoA + CO2 (R00233, EC 4.1.1.9). Catalysed by malonyl-CoA decarboxylase: DSYM_28490.
- Acetoacetyl-CoA <=> Acetoacetate. ATP + Acetoacetate + CoA <=> AMP + Diphosphate + Acetoacetyl-CoA (R01357, EC 6.2.1.16). Catalysed by acetoacetyl-CoA synthetase: DSYM_12220.
- Acetoacetyl-CoA <=> (S)-3-Hydroxybutanoyl-CoA. (S)-3-Hydroxybutanoyl-CoA + NADP+ <=> Acetoacetyl-CoA + NADPH + H+ (R01976, EC 1.1.1.157). Catalysed by 3-hydroxybutyryl-CoA dehydrogenase: DSYM_16860, DSYM_18310.
- (S)-3-Hydroxybutanoyl-CoA <=> (R)-3-Hydroxybutanoyl-CoA (R03276, EC 5.1.2.3). Catalysed by 3-hydroxyacyl-CoA dehydrogenase / enoyl-CoA hydratase / 3-hydroxybutyryl-CoA epimerase: DSYM_01900, DSYM_26110.
- (R)-3-Hydroxybutanoyl-CoA <=> Poly-beta-hydroxybutyrate. n (R)-3-Hydroxybutanoyl-CoA <=> Poly-beta-hydroxybutyrate + n CoA (R04254, EC 2.3.1.304). Catalysed by poly[(R)-3-hydroxyalkanoate] polymerase subunit PhaC: DSYM_16770, DSYM_22400, DSYM_29510.
- Poly-beta-hydroxybutyrate <=> (R)-3-((R)-3-Hydroxybutanoyloxy)butanoate. Poly-beta-hydroxybutyrate + H2O <=> Poly[(R)-3-hydroxybutanoate]x + (R)-3-((R)-3-Hydroxybutanoyloxy)butanoate (R05118, EC 3.1.1.75). Catalysed by poly(3-hydroxybutyrate) depolymerase: DSYM_16900.
- Propanoyl-CoA <=> Propanoyl phosphate. Propanoyl-CoA + Orthophosphate <=> Propanoyl phosphate + CoA (R00921, EC 2.3.1.8). Catalysed by phosphate acetyltransferase: DSYM_11610.
- Methylmalonate <=> (R)-Methylmalonyl-CoA. Methylmalonate + CoA + ATP <=> (R)-Methylmalonyl-CoA + AMP + Diphosphate (R03383, EC 6.2.1.-). Catalysed by malonyl-CoA/methylmalonyl-CoA synthetase: DSYM_28500.
- Propanoyl-CoA <=> 2-Methylacetoacetyl-CoA. Propanoyl-CoA + Acetyl-CoA <=> CoA + 2-Methylacetoacetyl-CoA (R00927, EC 2.3.1.16). Catalysed by acetyl-CoA acyltransferase: DSYM_16380, DSYM_23740.
- 2,5-Dichloro-4-oxohex-2-enedioate <=> 2,5-Dichloro-carboxymethylenebut-2-en-4-olide. 2,5-Dichloro-carboxymethylenebut-2-en-4-olide + H2O <=> 2,5-Dichloro-4-oxohex-2-enedioate (R06835, EC 3.1.1.45). Catalysed by carboxymethylenebutenolidase: DSYM_01580.
- L-Glutamate <=> L-Glutamine. L-Glutamine + H2O <=> L-Glutamate + Ammonia (R00256, EC 6.3.5.5). Catalysed by carbamoyl-phosphate synthase large subunit: DSYM_20640; carbamoyl-phosphate synthase small subunit: DSYM_20650.
- L-Glutamate <=> D-Glutamate (R00260, EC 5.1.1.3). Catalysed by glutamate racemase: DSYM_09290.
- 2-Oxoglutarate <=> L-Glutamate. 2 L-Glutamate + NADP+ <=> L-Glutamine + 2-Oxoglutarate + NADPH + H+ (R00114, EC 1.4.1.13). Catalysed by glutamate synthase (NADPH) large chain: DSYM_27050; glutamate synthase (NADPH) small chain: DSYM_27040.
- (4R)-4-Hydroxy-2-oxoglutarate <=> L-erythro-4-Hydroxyglutamate. D-Aspartate + (4R)-4-Hydroxy-2-oxoglutarate <=> Oxaloacetate + L-erythro-4-Hydroxyglutamate (R05053, EC 2.6.1.21). Catalysed by D-alanine transaminase: DSYM_29080.
- Glyoxylate <=> Glycolate. Glycolate + Acceptor <=> Glyoxylate + Reduced acceptor (R00476, EC 1.1.99.14). Catalysed by glycolate dehydrogenase FAD-linked subunit: DSYM_08370; glycolate dehydrogenase FAD-binding subunit: DSYM_08380; glycolate dehydrogenase iron-sulfur subunit: DSYM_08390.
- Hydroxypyruvate <=> 2-Hydroxy-3-oxopropanoate (R01394, EC 5.3.1.22). Catalysed by hydroxypyruvate isomerase: DSYM_09730.
- Ammonia <=> Hydroxylamine. Ammonia + NAD+ + H2O <=> Hydroxylamine + NADH + H+ (R00143, EC 1.7.99.1). Catalysed by nitrite reductase (NO-forming) / hydroxylamine reductase: DSYM_08940, DSYM_08990.
- Pyruvate <=> (S)-Lactate. (S)-Lactate + 2 Ferricytochrome c <=> Pyruvate + 2 Ferrocytochrome c + 2 H+ (R00196, EC 1.1.2.3). Catalysed by L-lactate dehydrogenase (cytochrome): DSYM_12600.
- Acetate <=> Acetyl adenylate. ATP + Acetate <=> Diphosphate + Acetyl adenylate (R00316, EC 6.2.1.1). Catalysed by acetyl-CoA synthetase: DSYM_00160, DSYM_08400, DSYM_13300.
- Acetyl adenylate <=> Acetyl-CoA. Acetyl adenylate + CoA <=> AMP + Acetyl-CoA (R00236, EC 6.2.1.1). Catalysed by acetyl-CoA synthetase: DSYM_00160, DSYM_08400, DSYM_13300.
- Acetaldehyde <=> Acetate. Acetaldehyde + NAD+ + H2O <=> Acetate + NADH + H+ (R00710, EC 1.2.1.3). Catalysed by aldehyde dehydrogenase (NAD+): DSYM_13770.
- Pyruvate <=> (R)-Lactate. (R)-Lactate + 2 Ferricytochrome c <=> Pyruvate + 2 Ferrocytochrome c + 2 H+ (R00197, EC 1.1.2.4). Catalysed by D-lactate dehydrogenase (cytochrome): DSYM_26740.
- Acetyl phosphate <=> Acetate. Acetyl phosphate + H2O <=> Acetate + Orthophosphate (R00317, EC 3.6.1.7). Catalysed by acylphosphatase: DSYM_04150.
- L-Cysteate <=> Pyruvate. L-Cysteate + H2O <=> Pyruvate + HSO3- + Ammonia (R07634, EC 4.4.1.25). Catalysed by L-cysteate sulfo-lyase: DSYM_26300.
- Pyruvate <=> D-Alanine. D-Alanine + 2-Oxoglutarate <=> Pyruvate + D-Glutamate (R01148, EC 2.6.1.21). Catalysed by D-alanine transaminase: DSYM_29080.
- D-Alanine <=> D-Alanyl-D-alanine. ATP + 2 D-Alanine <=> ADP + Orthophosphate + D-Alanyl-D-alanine (R01150, EC 6.3.2.4). Catalysed by D-alanine-D-alanine ligase: DSYM_06590.
- Pyruvate <=> D-Alanine. D-Amino acid + Pyruvate <=> 2-Oxo acid + D-Alanine (R01344, EC 2.6.1.21). Catalysed by D-alanine transaminase: DSYM_29080.
- Pyruvate <=> Mercaptopyruvate. Mercaptopyruvate + Thioredoxin <=> Hydrogen sulfide + Pyruvate + Thioredoxin disulfide (R03105, EC 2.8.1.2). Catalysed by thiosulfate/3-mercaptopyruvate sulfurtransferase: DSYM_07530, DSYM_07570, DSYM_22700.
- L-Cysteine + [Enzyme]-cysteine <=> [Enzyme]-S-sulfanylcysteine. [Enzyme]-cysteine + L-Cysteine <=> [Enzyme]-S-sulfanylcysteine + L-Alanine (R07460, EC 2.8.1.7). Catalysed by cysteine desulfurase: DSYM_14870, DSYM_14880.
- Sulfoacetaldehyde <=> Acetyl phosphate. Sulfoacetaldehyde + Orthophosphate <=> Acetyl phosphate + Sulfite (R05651, EC 2.3.3.15). Catalysed by sulfoacetaldehyde acetyltransferase: DSYM_18480.
- Phosphoenolpyruvate <=> Pyruvate. Nucleoside triphosphate + Pyruvate <=> NDP + Phosphoenolpyruvate (R02320, EC 2.7.1.40). Catalysed by pyruvate kinase: DSYM_17640, DSYM_24970.
- Oxaloacetate <=> L-Aspartate. L-Aspartate + H2O + Oxygen <=> Oxaloacetate + Ammonia + Hydrogen peroxide (R00357, EC 1.4.3.16). Catalysed by L-aspartate oxidase: DSYM_15970.
- Glyoxylate <=> Glycolate. Glycolate + NAD+ <=> Glyoxylate + NADH + H+ (R00717, EC 1.1.1.29). Catalysed by glycerate dehydrogenase: DSYM_07140.
- 2-Oxoglutarate <=> Succinyl-CoA. 2-Oxoglutarate + CoA + NAD+ <=> Succinyl-CoA + CO2 + NADH + H+ (R08549, EC 1.2.1.105). Catalysed by 2-oxoglutarate dehydrogenase E1 component: DSYM_17970; dihydrolipoyl dehydrogenase: DSYM_17950, DSYM_24780, DSYM_25950; 2-oxoglutarate dehydrogenase E2 component (dihydrolipoamide succinyltransferase): DSYM_17960.
- 5'-Methylthioadenosine <=> 5'-S-Methyl-5'-thioinosine. 5'-Methylthioadenosine + H2O <=> 5'-S-Methyl-5'-thioinosine + Ammonia (R09660, EC 3.5.4.31). Catalysed by 5-methylthioadenosine/S-adenosylhomocysteine deaminase: DSYM_20130.
- 5'-S-Methyl-5'-thioinosine <=> S-Methyl-5-thio-D-ribose 1-phosphate. 5'-S-Methyl-5'-thioinosine + Orthophosphate <=> Hypoxanthine + S-Methyl-5-thio-D-ribose 1-phosphate (R09668, EC 2.4.2.44). Catalysed by 5'-methylthioinosine phosphorylase: DSYM_14440.
- 2-Methylpropanoyl-CoA <=> 2-Methylprop-2-enoyl-CoA. 2-Methylpropanoyl-CoA + Acceptor <=> 2-Methylprop-2-enoyl-CoA + Reduced acceptor (R02661, EC 1.3.8.1, 1.3.8.7). Catalysed by butyryl-CoA dehydrogenase: DSYM_01670, DSYM_29430; acyl-CoA dehydrogenase: DSYM_01640, DSYM_13850, DSYM_23690.
- 2-Methylprop-2-enoyl-CoA <=> (S)-3-Hydroxyisobutyryl-CoA. 2-Methylprop-2-enoyl-CoA + H2O <=> (S)-3-Hydroxyisobutyryl-CoA (R04224, EC 4.2.1.17). Catalysed by enoyl-CoA hydratase: DSYM_05880; 3-hydroxyacyl-CoA dehydrogenase / enoyl-CoA hydratase / 3-hydroxybutyryl-CoA epimerase: DSYM_01900, DSYM_26110.
- (S)-Methylmalonate semialdehyde <=> Methylmalonate. (S)-Methylmalonate semialdehyde + NAD+ + H2O <=> Methylmalonate + NADH + H+ (R03869, EC 1.2.1.3). Catalysed by aldehyde dehydrogenase (NAD+): DSYM_13770.
- D-Phenylalanine <=> Phenylpyruvate. D-Phenylalanine + H2O + Quinone <=> Phenylpyruvate + Ammonia + Hydroquinone (R01374, EC 1.4.5.1). Catalysed by D-amino-acid dehydrogenase: DSYM_05310.
- D-Phenylalanine <=> Phenylpyruvate. D-Phenylalanine + 2-Oxoglutarate <=> Phenylpyruvate + D-Glutamate (R01582, EC 2.6.1.21). Catalysed by D-alanine transaminase: DSYM_29080.
- 3-Fumarylpyruvate <=> Fumarate + Pyruvate. 3-Fumarylpyruvate + H2O <=> Fumarate + Pyruvate (R01085, EC 3.7.1.20). Catalysed by fumarylpyruvate hydrolase: DSYM_23730.
- Ferulate <=> Feruloyl-CoA. Ferulate + CoA + ATP <=> Feruloyl-CoA + Products of ATP breakdown (R05744, EC 6.2.1.34). Catalysed by trans-feruloyl-CoA synthase: DSYM_23760.
- Itaconate <=> Itaconyl-CoA. ATP + Itaconate + CoA <=> ADP + Orthophosphate + Itaconyl-CoA (R02404, EC 6.2.1.5). Catalysed by succinyl-CoA synthetase alpha subunit: DSYM_23510; succinyl-CoA synthetase beta subunit: DSYM_23520.
- D-Fructose 6-phosphate <=> D-Fructose 1,6-bisphosphate. Diphosphate + D-Fructose 6-phosphate <=> Orthophosphate + D-Fructose 1,6-bisphosphate (R00764, EC 2.7.1.90). Catalysed by ATP-dependent phosphofructokinase / diphosphate-dependent phosphofructokinase: DSYM_10110.
- GTP <=> Guanosine 3'-diphosphate 5'-triphosphate. ATP + GTP <=> AMP + Guanosine 3'-diphosphate 5'-triphosphate (R00429, EC 2.7.6.5). Catalysed by GTP pyrophosphokinase: DSYM_19060; GTP diphosphokinase / guanosine-3',5'-bis(diphosphate) 3'-diphosphatase: DSYM_01010.
- Guanosine 3'-diphosphate 5'-triphosphate <=> Guanosine 3',5'-bis(diphosphate). Guanosine 3'-diphosphate 5'-triphosphate + H2O <=> Guanosine 3',5'-bis(diphosphate) + Orthophosphate (R03409, EC 3.6.1.11, 3.6.1.40). Catalysed by exopolyphosphatase / guanosine-5'-triphosphate,3'-diphosphate pyrophosphatase: DSYM_12020.
- Guanosine 3',5'-bis(diphosphate) <=> GDP. Guanosine 3',5'-bis(diphosphate) + H2O <=> GDP + Diphosphate (R00336, EC 3.1.7.2). Catalysed by GTP diphosphokinase / guanosine-3',5'-bis(diphosphate) 3'-diphosphatase: DSYM_01010.
- GDP <=> GTP. GTP + Pyruvate <=> GDP + Phosphoenolpyruvate (R00430, EC 2.7.1.40). Catalysed by pyruvate kinase: DSYM_17640, DSYM_24970.
- GTP <=> 3',5'-Cyclic GMP. GTP <=> 3',5'-Cyclic GMP + Diphosphate (R00434, EC 4.6.1.1). Catalysed by adenylate cyclase: DSYM_05460, DSYM_05970, DSYM_12920, DSYM_23470, DSYM_26820, DSYM_30140.
- Guanine <=> GMP. GMP + Diphosphate <=> Guanine + 5-Phospho-alpha-D-ribose 1-diphosphate (R01229, EC 2.4.2.8). Catalysed by hypoxanthine phosphoribosyltransferase: DSYM_14420.
- Xanthine <=> Xanthosine 5'-phosphate. Xanthosine 5'-phosphate + Diphosphate <=> Xanthine + 5-Phospho-alpha-D-ribose 1-diphosphate (R02142, EC 2.4.2.8). Catalysed by hypoxanthine phosphoribosyltransferase: DSYM_14420.
- Xanthosine 5'-phosphate <=> Xanthosine. Xanthosine 5'-phosphate + H2O <=> Xanthosine + Orthophosphate (R02719, EC 3.1.3.5). Catalysed by 5'/3'-nucleotidase: DSYM_17200.
- Xanthosine <=> Xanthine. Xanthosine + Orthophosphate <=> Xanthine + alpha-D-Ribose 1-phosphate (R02297, EC 2.4.2.1). Catalysed by purine/pyrimidine-nucleoside phosphorylase: DSYM_10240.
- dGTP <=> dGMP. dGTP + H2O <=> dGMP + Diphosphate (R01855, EC 3.6.1.-). Catalysed by XTP/dITP diphosphohydrolase: DSYM_00780.
- dGTP <=> Deoxyguanosine. dGTP + H2O <=> Deoxyguanosine + Triphosphate (R01856, EC 3.1.5.1). Catalysed by dGTPase: DSYM_27080.
- Deoxyguanosine <=> dGMP. dGMP + H2O <=> Deoxyguanosine + Orthophosphate (R01968, EC 3.1.3.5). Catalysed by 5'/3'-nucleotidase: DSYM_17200.
- Dihydrofolate <=> Folate. Dihydrofolate + NAD+ <=> Folate + NADH + H+ (R02235, EC 1.5.1.3). Catalysed by dihydrofolate reductase: DSYM_04310.
- Folate <=> Tetrahydrofolate. Tetrahydrofolate + 2 NAD+ <=> Folate + 2 NADH + 2 H+ (R00937, EC 1.5.1.3). Catalysed by dihydrofolate reductase: DSYM_04310.
- Tetrahydrofolate <=> 10-Formyltetrahydrofolate. 10-Formyltetrahydrofolate + H2O <=> Formate + Tetrahydrofolate (R00944, EC 3.5.1.10). Catalysed by formyltetrahydrofolate deformylase: DSYM_00490.
- Folinic acid <=> 5,10-Methenyltetrahydrofolate. ATP + Folinic acid + H+ <=> ADP + Orthophosphate + 5,10-Methenyltetrahydrofolate (R02301, EC 6.3.3.2). Catalysed by 5-formyltetrahydrofolate cyclo-ligase: DSYM_30330.
- Tetrahydrofolate <=> 10-Formyltetrahydrofolate. L-Methionyl-tRNA + 10-Formyltetrahydrofolate <=> Tetrahydrofolate + N-Formylmethionyl-tRNA (R03940, EC 2.1.2.9). Catalysed by methionyl-tRNA formyltransferase: DSYM_00100.
- Tetrahydrofolate <=> 5,10-Methenyltetrahydrofolate. 5'-Phosphoribosylglycinamide + 5,10-Methenyltetrahydrofolate + H2O <=> 5'-Phosphoribosyl-N-formylglycinamide + Tetrahydrofolate (R04326, EC 2.1.2.2). Catalysed by phosphoribosylglycinamide formyltransferase 1: DSYM_09350.
- Folate <=> Tetrahydrofolate. Tetrahydrofolate + 2 NADP+ <=> Folate + 2 NADPH + 2 H+ (R00940, EC 1.5.1.3). Catalysed by dihydrofolate reductase: DSYM_04310.
- Dihydrofolate <=> Folate. Dihydrofolate + NADP+ <=> Folate + NADPH + H+ (R02236, EC 1.5.1.3). Catalysed by dihydrofolate reductase: DSYM_04310.
- L-Methionine <=> Methanethiol. O-Acetyl-L-homoserine + Methanethiol <=> L-Methionine + Acetate (R00651, EC 2.5.1.49). Catalysed by O-acetylhomoserine (thiol)-lyase: DSYM_12910, DSYM_14150, DSYM_26040.
- Thiosulfate <=> Sulfite. Thiosulfate + Cyanide ion <=> Sulfite + Thiocyanate (R01931, EC 2.8.1.1). Catalysed by thiosulfate/3-mercaptopyruvate sulfurtransferase: DSYM_07530, DSYM_07570, DSYM_22700.
- P1,P4-Bis(5'-adenosyl)tetraphosphate <=> ADP. P1,P4-Bis(5'-adenosyl)tetraphosphate + H2O <=> 2 ADP (R00125, EC 3.6.1.41). Catalysed by bis(5'-nucleosyl)-tetraphosphatase (symmetrical): DSYM_02780.
- AMP <=> Adenosine. ATP + Adenosine <=> ADP + AMP (R00185, EC 2.7.1.20). Catalysed by adenosine kinase: DSYM_02800.
- Adenosine <=> Adenine. Adenosine + Orthophosphate <=> Adenine + alpha-D-Ribose 1-phosphate (R01561, EC 2.4.2.1). Catalysed by purine-nucleoside/S-methyl-5'-thioadenosine phosphorylase / adenosine deaminase: DSYM_16820; purine/pyrimidine-nucleoside phosphorylase: DSYM_10240.
- ATP <=> 3',5'-Cyclic AMP. ATP <=> 3',5'-Cyclic AMP + Diphosphate (R00089, EC 4.6.1.1). Catalysed by adenylate cyclase: DSYM_05460, DSYM_05970, DSYM_12920, DSYM_23470, DSYM_26820, DSYM_30140.
- dATP <=> dADP. dATP + Pyruvate <=> dADP + Phosphoenolpyruvate (R01138, EC 2.7.1.40). Catalysed by pyruvate kinase: DSYM_17640, DSYM_24970.
- dADP <=> dAMP. ATP + dAMP <=> ADP + dADP (R01547, EC 2.7.4.3). Catalysed by adenylate kinase: DSYM_10100.
- dAMP <=> Deoxyadenosine. dAMP + H2O <=> Deoxyadenosine + Orthophosphate (R02088, EC 3.1.3.5). Catalysed by 5'/3'-nucleotidase: DSYM_17200.
- Sulfite <=> Sulfate. Sulfite + Quinone + H2O <=> Sulfate + Hydroquinone (R11487, EC 1.8.5.6). Catalysed by sulfite dehydrogenase (quinone) subunit SoeA: DSYM_23080; sulfite dehydrogenase (quinone) subunit SoeB: DSYM_23070; sulfite dehydrogenase (quinone) subunit SoeC: DSYM_23060.
- L-Methionine <=> Methanethiol. L-Methionine + H2O <=> Methanethiol + Ammonia + 2-Oxobutanoate (R00654, EC 4.4.1.11). Catalysed by methionine-gamma-lyase: DSYM_29760.
- Cob(I)yrinate a,c diamide <=> Adenosyl cobyrinate a,c diamide. Cob(I)yrinate a,c diamide + ATP <=> Adenosyl cobyrinate a,c diamide + Triphosphate (R05220, EC 2.5.1.17). Catalysed by cob(I)alamin adenosyltransferase: DSYM_08050.
- IMP <=> Hypoxanthine. IMP + Diphosphate <=> Hypoxanthine + 5-Phospho-alpha-D-ribose 1-diphosphate (R01132, EC 2.4.2.8). Catalysed by hypoxanthine phosphoribosyltransferase: DSYM_14420.
- Dimethylallyl diphosphate <=> tRNA containing 6-isopentenyladenosine. Dimethylallyl diphosphate + tRNA adenine <=> Diphosphate + tRNA containing 6-isopentenyladenosine (R01122, EC 2.5.1.75). Catalysed by tRNA dimethylallyltransferase: DSYM_09310.
- 3-Methyl-2-oxobutanoic acid <=> L-Valine. L-Valine + Pyruvate <=> 3-Methyl-2-oxobutanoic acid + L-Alanine (R01215, EC 2.6.1.66). Catalysed by alanine-synthesizing transaminase: DSYM_18790.
- 2-Oxobutanoate <=> Propanoyl-CoA. 2 Oxidized ferredoxin + 2-Oxobutanoate + CoA <=> 2 Reduced ferredoxin + Propanoyl-CoA + CO2 + 2 H+ (R01199, EC 1.2.7.1). Catalysed by pyruvate ferredoxin oxidoreductase alpha subunit: DSYM_27690; pyruvate ferredoxin oxidoreductase beta subunit: DSYM_27700; pyruvate ferredoxin oxidoreductase gamma subunit: DSYM_27680.
- D-Fructose 1-phosphate <=> Glycerone phosphate. D-Fructose 1-phosphate <=> Glycerone phosphate + D-Glyceraldehyde (R02568, EC 4.1.2.13). Catalysed by fructose-bisphosphate aldolase, class II: DSYM_24980; fructose-bisphosphate aldolase, class I: DSYM_04380.
- D-Mannose <=> D-Mannose 6-phosphate. Protein N(pi)-phospho-L-histidine + D-Mannose <=> Protein histidine + D-Mannose 6-phosphate (R02630, EC 2.7.1.191). Catalysed by mannose PTS system EIIA component: DSYM_00580.
- beta-D-Glucose <=> beta-D-Glucose 6-phosphate. ATP + beta-D-Glucose <=> ADP + beta-D-Glucose 6-phosphate (R01600, EC 2.7.1.2). Catalysed by glucokinase: DSYM_04450.
- alpha-D-Glucose <=> Dextrin. Dextrin + H2O <=> D-Glucose + Dextrin (R01791, EC 3.2.1.3). Catalysed by glucoamylase: DSYM_09680.
- CTP <=> CMP. CTP + H2O <=> CMP + Diphosphate (R00515, EC 3.6.1.-). Catalysed by nucleoside triphosphate pyrophosphatase: DSYM_01510.
- CMP <=> Cytidine. CMP + H2O <=> Cytidine + Orthophosphate (R00511, EC 3.1.3.5). Catalysed by 5'/3'-nucleotidase: DSYM_17200.
- Cytidine <=> Cytosine. Cytidine + Orthophosphate <=> Cytosine + alpha-D-Ribose 1-phosphate (R02296, EC 2.4.2.2). Catalysed by purine/pyrimidine-nucleoside phosphorylase: DSYM_10240.
- dUDP <=> dUMP. ATP + dUMP <=> ADP + dUDP (R02098, EC 2.7.4.9). Catalysed by dTMP kinase: DSYM_15590.
- D-Lysine <=> 6-Amino-2-oxohexanoate. D-Lysine + 2-Oxo acid <=> 6-Amino-2-oxohexanoate + D-Amino acid (R02851, EC 2.6.1.21). Catalysed by D-alanine transaminase: DSYM_29080.
- L-Serine <=> 5,10-Methylenetetrahydromethanopterin. L-Serine + 5,6,7,8-Tetrahydromethanopterin <=> 5,10-Methylenetetrahydromethanopterin + Glycine + H2O (R09099, EC 2.1.2.1). Catalysed by glycine hydroxymethyltransferase: DSYM_04570.
- D-Glycerate <=> 2-Hydroxy-3-oxopropanoate. D-Glycerate + NAD+ <=> 2-Hydroxy-3-oxopropanoate + NADH + H+ (R01745, EC 1.1.1.60). Catalysed by 2-hydroxy-3-oxopropionate reductase: DSYM_07780, DSYM_07790.
- D-Glycerate <=> 2-Hydroxy-3-oxopropanoate. D-Glycerate + NADP+ <=> 2-Hydroxy-3-oxopropanoate + NADPH + H+ (R01747, EC 1.1.1.60). Catalysed by 2-hydroxy-3-oxopropionate reductase: DSYM_07780, DSYM_07790.
- N-Acetyl-D-glucosamine <=> N-Acetyl-alpha-D-glucosamine 1-phosphate. N-Acetyl-D-glucosamine + ATP <=> N-Acetyl-alpha-D-glucosamine 1-phosphate + ADP (R08968, EC 2.7.1.162, 2.7.1.-). Catalysed by N-acetylmuramate 1-kinase: DSYM_25110.
- Chitobiose <=> N-Acetyl-D-glucosamine. Chitobiose + H2O <=> 2 N-Acetyl-D-glucosamine (R00022, EC 3.2.1.52). Catalysed by beta-N-acetylhexosaminidase: DSYM_15830.
- Uroporphyrinogen I <=> Coproporphyrinogen I. Uroporphyrinogen I <=> Coproporphyrinogen I + 4 CO2 (R04972, EC 4.1.1.37). Catalysed by uroporphyrinogen decarboxylase: DSYM_00260.
- Heme <=> Heme O. Heme + H2O + trans,trans-Farnesyl diphosphate <=> Heme O + Diphosphate (R07411, EC 2.5.1.141). Catalysed by heme o synthase: DSYM_02900, DSYM_25930.
- Heme O <=> Heme A. Heme O + H2O + 2 Acceptor <=> Heme A + 2 Reduced acceptor (R07412, EC 1.17.99.9). Catalysed by heme a synthase: DSYM_09190, DSYM_09200.
- Hydroxyproline <=> L-1-Pyrroline-3-hydroxy-5-carboxylate. Hydroxyproline + NAD+ <=> L-1-Pyrroline-3-hydroxy-5-carboxylate + NADH + H+ (R03291, EC 1.5.1.2). Catalysed by pyrroline-5-carboxylate reductase: DSYM_28650.
- Hydroxyproline <=> L-1-Pyrroline-3-hydroxy-5-carboxylate. Hydroxyproline + NADP+ <=> L-1-Pyrroline-3-hydroxy-5-carboxylate + NADPH + H+ (R03293, EC 1.5.1.2). Catalysed by pyrroline-5-carboxylate reductase: DSYM_28650.
- alpha-D-Ribose 1-phosphate <=> D-Ribose 5-phosphate (R01057, EC 5.4.2.2). Catalysed by phosphomannomutase / phosphoglucomutase: DSYM_08790.
- UMP <=> UTP. UTP + H2O <=> UMP + Diphosphate (R00662, EC 3.6.1.-). Catalysed by nucleoside triphosphate pyrophosphatase: DSYM_01510.
- UMP <=> Uridine. UMP + H2O <=> Uridine + Orthophosphate (R00963, EC 3.1.3.5). Catalysed by 5'/3'-nucleotidase: DSYM_17200.
- UMP <=> Uracil. UMP + Diphosphate <=> Uracil + 5-Phospho-alpha-D-ribose 1-diphosphate (R00966, EC 2.4.2.9). Catalysed by pyrimidine operon attenuation protein / uracil phosphoribosyltransferase: DSYM_25500, DSYM_28700.
- Thiamin diphosphate <=> Thiamin monophosphate. Thiamin diphosphate + H2O <=> Thiamin monophosphate + Orthophosphate (R00615, EC 3.6.1.-). Catalysed by ribosome biogenesis GTPase / thiamine phosphate phosphatase: DSYM_10320.
- Thiamin diphosphate <=> Thiamin triphosphate. Thiamin diphosphate + ADP <=> Thiamin triphosphate + AMP (R11319, EC 2.7.4.3). Catalysed by adenylate kinase: DSYM_10100.
- Inositol 1-phosphate <=> myo-Inositol. Inositol 1-phosphate + H2O <=> myo-Inositol + Orthophosphate (R01185, EC 3.1.3.25). Catalysed by myo-inositol-1(or 4)-monophosphatase: DSYM_14830, DSYM_24880.
- 4-Hydroxybenzoate <=> 4-Hydroxybenzaldehyde. 4-Hydroxybenzaldehyde + NAD+ + H2O <=> 4-Hydroxybenzoate + NADH + H+ (R01293, EC 1.2.1.28). Catalysed by benzaldehyde dehydrogenase (NAD): DSYM_13610.
- 3,4-Dihydroxybenzoate <=> 4-Carboxy-2-hydroxymuconate semialdehyde. 3,4-Dihydroxybenzoate + Oxygen <=> 4-Carboxy-2-hydroxymuconate semialdehyde (R01632, EC 1.13.11.8). Catalysed by protocatechuate 4,5-dioxygenase, alpha chain: DSYM_13550; protocatechuate 4,5-dioxygenase, beta chain: DSYM_13560.
- 4-Hydroxybenzoate <=> 3,4-Dihydroxybenzoate. 4-Hydroxybenzoate + Oxygen + NADPH + H+ <=> 3,4-Dihydroxybenzoate + NADP+ + H2O (R01298, EC 1.14.13.2). Catalysed by p-hydroxybenzoate 3-monooxygenase: DSYM_13590.
- 2-Polyprenyl-6-methoxyphenol <=> 2-Polyprenyl-6-methoxy-1,4-benzoquinone. 2-Polyprenyl-6-methoxyphenol + Oxygen <=> 2-Polyprenyl-6-methoxy-1,4-benzoquinone + H2O (R08773, EC 1.14.13.-). Catalysed by 2-octaprenyl-6-methoxyphenol hydroxylase: DSYM_25140.
- 2-Polyprenyl-6-methoxy-1,4-benzoquinone <=> 2-Polyprenyl-3-methyl-6-methoxy-1,4-benzoquinone. 2-Polyprenyl-6-methoxy-1,4-benzoquinone + S-Adenosyl-L-methionine <=> 2-Polyprenyl-3-methyl-6-methoxy-1,4-benzoquinone + S-Adenosyl-L-homocysteine (R08774). Catalysed by demethylmenaquinone methyltransferase / 2-methoxy-6-polyprenyl-1,4-benzoquinol methylase: DSYM_30420.
- 2-Polyprenyl-3-methyl-6-methoxy-1,4-benzoquinone <=> 2-Polyprenyl-3-methyl-5-hydroxy-6-methoxy-1,4-benzoquinone. 2-Polyprenyl-3-methyl-6-methoxy-1,4-benzoquinone + Reduced acceptor + Oxygen <=> 2-Polyprenyl-3-methyl-5-hydroxy-6-methoxy-1,4-benzoquinone + Acceptor + H2O (R08775, EC 1.14.13.-). Catalysed by 3-demethoxyubiquinol 3-hydroxylase: DSYM_05170.
- Carboxynorspermidine <=> Norspermidine. Carboxynorspermidine <=> Norspermidine + CO2 (R09082, EC 4.1.1.96). Catalysed by carboxynorspermidine decarboxylase: DSYM_24080.
- meso-2,6-Diaminoheptanedioate <=> UDP-N-acetylmuramoyl-L-alanyl-gamma-D-glutamyl-meso-2,6-diaminopimelate. ATP + UDP-N-acetylmuramoyl-L-alanyl-D-glutamate + meso-2,6-Diaminoheptanedioate <=> ADP + Orthophosphate + UDP-N-acetylmuramoyl-L-alanyl-gamma-D-glutamyl-meso-2,6-diaminopimelate (R02788, EC 6.3.2.13). Catalysed by UDP-N-acetylmuramoyl-L-alanyl-D-glutamate--2,6-diaminopimelate ligase: DSYM_06510.
- UDP-N-acetylmuramoyl-L-alanyl-gamma-D-glutamyl-meso-2,6-diaminopimelate <=> UDP-N-acetylmuramoyl-L-alanyl-D-glutamyl-6-carboxy-L-lysyl-D-alanyl-D-alanine. ATP + UDP-N-acetylmuramoyl-L-alanyl-gamma-D-glutamyl-meso-2,6-diaminopimelate + D-Alanyl-D-alanine <=> ADP + Orthophosphate + UDP-N-acetylmuramoyl-L-alanyl-D-glutamyl-6-carboxy-L-lysyl-D-alanyl-D-alanine (R04617, EC 6.3.2.10). Catalysed by UDP-N-acetylmuramoyl-tripeptide--D-alanyl-D-alanine ligase: DSYM_06520.
- UDP-N-acetylmuramoyl-L-alanyl-D-glutamyl-6-carboxy-L-lysyl-D-alanyl-D-alanine <=> Undecaprenyl-diphospho-N-acetylmuramoyl-L-alanyl-D-glutamyl-meso-2,6-diaminopimeloyl-D-alanyl-D-alanine. UDP-N-acetylmuramoyl-L-alanyl-D-glutamyl-6-carboxy-L-lysyl-D-alanyl-D-alanine + di-trans,poly-cis-Undecaprenyl phosphate <=> UMP + Undecaprenyl-diphospho-N-acetylmuramoyl-L-alanyl-D-glutamyl-meso-2,6-diaminopimeloyl-D-alanyl-D-alanine (R05630, EC 2.7.8.13). Catalysed by phospho-N-acetylmuramoyl-pentapeptide-transferase: DSYM_06530.
- Undecaprenyl-diphospho-N-acetylmuramoyl-L-alanyl-D-glutamyl-meso-2,6-diaminopimeloyl-D-alanyl-D-alanine <=> Undecaprenyl-diphospho-N-acetylmuramoyl-(N-acetylglucosamine)-L-alanyl-D-glutamyl-meso-2,6-diaminopimeloyl-D-alanyl-D-alanine. Undecaprenyl-diphospho-N-acetylmuramoyl-L-alanyl-D-glutamyl-meso-2,6-diaminopimeloyl-D-alanyl-D-alanine + UDP-N-acetyl-alpha-D-glucosamine <=> Undecaprenyl-diphospho-N-acetylmuramoyl-(N-acetylglucosamine)-L-alanyl-D-glutamyl-meso-2,6-diaminopimeloyl-D-alanyl-D-alanine + UDP (R05032, EC 2.4.1.227). Catalysed by UDP-N-acetylglucosamine--N-acetylmuramyl-(pentapeptide) pyrophosphoryl-undecaprenol N-acetylglucosamine transferase: DSYM_06560.
- alpha,alpha'-Trehalose 6-phosphate <=> alpha,alpha-Trehalose. alpha,alpha'-Trehalose 6-phosphate + H2O <=> alpha,alpha-Trehalose + Orthophosphate (R02778, EC 3.1.3.12). Catalysed by trehalose 6-phosphate phosphatase: DSYM_07180.
- D-Glucuronolactone <=> D-Glucarate. D-Glucuronolactone + NAD+ + 2 H2O <=> D-Glucarate + NADH + H+ (R02957, EC 1.2.1.3). Catalysed by aldehyde dehydrogenase (NAD+): DSYM_13770.
- O-Succinyl-L-homoserine <=> L-Homocysteine. O-Succinyl-L-homoserine + Hydrogen sulfide <=> L-Homocysteine + Succinate (R01288, EC 2.5.1.-). Catalysed by O-succinylhomoserine sulfhydrylase: DSYM_10620.
- Indole-3-acetaldehyde <=> Indole-3-acetate. Indole-3-acetaldehyde + NAD+ + H2O <=> Indole-3-acetate + NADH + H+ (R02678, EC 1.2.1.3). Catalysed by aldehyde dehydrogenase (NAD+): DSYM_13770.
- Phenylacetyl-CoA <=> Phenylglyoxylyl-CoA. Phenylacetyl-CoA + H2O + 2 Quinone <=> Phenylglyoxylyl-CoA + 2 Hydroquinone (R07222, EC 1.17.5.1). Catalysed by phenylacetyl-CoA:acceptor oxidoreductase: DSYM_17570; phenylacetyl-CoA:acceptor oxidoreductase 27-kDa subunit: DSYM_12660; phenylacetyl-CoA:acceptor oxidoreductase 26-kDa subunit: DSYM_12670.
- Phenylglyoxylyl-CoA <=> alpha-Oxo-benzeneacetic acid. Phenylglyoxylyl-CoA + H2O <=> alpha-Oxo-benzeneacetic acid + CoA (R07294, EC 3.1.2.25). Catalysed by phenylacetyl-CoA:acceptor oxidoreductase: DSYM_17570; phenylacetyl-CoA:acceptor oxidoreductase 27-kDa subunit: DSYM_12660; phenylacetyl-CoA:acceptor oxidoreductase 26-kDa subunit: DSYM_12670.
- alpha-Oxo-benzeneacetic acid <=> Benzoyl-CoA. alpha-Oxo-benzeneacetic acid + CoA + NAD+ <=> Benzoyl-CoA + CO2 + NADH + H+ (R02450, EC 1.2.1.58). Catalysed by phenylglyoxylate dehydrogenase alpha subunit: DSYM_12700; phenylglyoxylate dehydrogenase beta subunit: DSYM_12720; phenylglyoxylate dehydrogenase gamma subunit: DSYM_12680; phenylglyoxylate dehydrogenase delta subunit: DSYM_12690; phenylglyoxylate dehydrogenase epsilon subunit: DSYM_12710.
- Benzoyl-CoA <=> Benzoate. ATP + Benzoate + CoA <=> AMP + Diphosphate + Benzoyl-CoA (R01422, EC 6.2.1.25). Catalysed by benzoate-CoA ligase: DSYM_19340.
- Benzoyl-CoA <=> 4-Hydroxybenzoyl-CoA. 4-Hydroxybenzoyl-CoA + Reduced ferredoxin <=> Benzoyl-CoA + Oxidized ferredoxin + H2O (R05316, EC 1.1.7.1). Catalysed by 4-hydroxybenzoyl-CoA reductase subunit gamma: DSYM_17590; 4-hydroxybenzoyl-CoA reductase subunit alpha: DSYM_17600; 4-hydroxybenzoyl-CoA reductase subunit beta: DSYM_17610.
- 4-Hydroxybenzoyl-CoA <=> 4-Hydroxybenzoate. ATP + 4-Hydroxybenzoate + CoA <=> AMP + Diphosphate + 4-Hydroxybenzoyl-CoA (R01300, EC 6.2.1.27). Catalysed by 3-hydroxybenzoate/4-hydroxybenzoate---CoA ligase: DSYM_23670.
- 4-Hydroxybenzoyl-CoA <=> 4-Hydroxybenzoate. 4-Hydroxybenzoyl-CoA + H2O <=> 4-Hydroxybenzoate + CoA (R01301, EC 3.1.2.23). Catalysed by 4-hydroxybenzoyl-CoA thioesterase: DSYM_08570.
- Phenylacetyl-CoA <=> Phenylacetic acid. Phenylacetyl-CoA + H2O <=> Phenylacetic acid + CoA (R09840, EC 3.1.2.-). Catalysed by acyl-CoA thioesterase: DSYM_23560.
- Nicotinate D-ribonucleotide <=> Nicotinate. Nicotinate D-ribonucleotide + Diphosphate + ADP + Orthophosphate <=> Nicotinate + 5-Phospho-alpha-D-ribose 1-diphosphate + ATP + H2O + H+ (R01724, EC 6.3.4.21). Catalysed by nicotinate phosphoribosyltransferase: DSYM_16920.
- Nicotinate <=> Nicotinamide. Nicotinamide + H2O <=> Nicotinate + Ammonia (R01268, EC 3.5.1.19). Catalysed by nicotinamidase/pyrazinamidase: DSYM_16930.
- Nicotinate D-ribonucleotide <=> Nicotinate D-ribonucleoside. Nicotinate D-ribonucleotide + H2O <=> Nicotinate D-ribonucleoside + Orthophosphate (R03346, EC 3.1.3.5). Catalysed by 5'/3'-nucleotidase: DSYM_17200.
- NAD+ <=> NADP+. ATP + NAD+ <=> ADP + NADP+ (R00104, EC 2.7.1.23). Catalysed by NAD+ kinase: DSYM_20710.
